One subsystem of Gut microbiome atlas model msp_0436, a genome-scale metabolic model of Blautia obeum (metagenomic species pangenome msp_0436): 3 reactions.
The model file names no subsystems; reactions are grouped by the subsystem or pathway that their identifiers have in BiGG, VMH, KEGG or MetaCyc, so a group may be only a fragment of its pathway.

1. Benzoyl phosphate phosphohydrolase, EC 3.6.1.7
   H2O + Benzoyl phosphate -> Phosphate + 2 H+ + Benzoate  (cytosol)

2. NADPH:p-benzoquinone oxidoreductase, EC 1.6.5.6, 1.6.5.2
   NADPH + H+ + Chinone -> NADP + Quinol  (cytosol)

3. 3-hydroxy-5-oxohexanoyl-CoA:acetate CoA-transferase, EC 2.8.3.8
   Acetyl-CoA + 3-Hydroxy-5-oxohexanoate <-> Acetate + 3-Hydroxy-5-oxohexanoyl-CoA  (cytosol)

Subsystem: Aminobenzoate degradation